Fatty acid synthesis in Bacillus subtilis subsp. subtilis str. 168
Subsystem of yl2_transposed_filled_constrained (YahyaFarooqi/AntiGEM), a genome-scale metabolic model of Bacillus subtilis subsp. subtilis str. 168. It holds 7 reactions and 9 genes.
The model file names no subsystems; reactions are grouped by the subsystem or pathway that their identifiers have in BiGG, VMH, KEGG or MetaCyc, so a group may be only a fragment of its pathway.

reaction | equation | compartment | EC | gene rule | PMID
B-ketoacyl synthetase (Iso-C14:0) | 14 H+ + Isobutyryl-CoA + 5 Malonyl CoA + 10 NADPH -> 5 CO2 + 6 CoA + Fatty acid (Iso-C14:0) + 4 H2O + 10 NADP+ | cytosol | 2.3.1.41 | (fabD and fabF and fabG and fabHA and fabI and ycsD) or (fabD and fabF and fabG and fabHB and fabL and fabZ) | -
B-ketoacyl synthetase (octadecanoate) | Acetyl-CoA + 23 H+ + 8 Malonyl CoA + 16 NADPH -> 8 CO2 + 9 CoA + 7 H2O + 16 NADP+ + Octadecanoate (n-C18:0) | cytosol | 2.3.1.41 | (fabD and fabF and fabG and fabHA and fabI and ycsD) or (fabD and fabF and fabG and fabHB and fabL and fabZ) | -
B-ketoacyl synthetase (Iso-C15:0) | 14 H+ + Isovaleryl-CoA + 5 Malonyl CoA + 10 NADPH -> 5 CO2 + 6 CoA + Fatty acid (Iso-C15:0) + 4 H2O + 10 NADP+ | cytosol | 2.3.1.41 | (fabD and fabF and fabG and fabHB and fabL and fabZ) or (fabD and fabF and fabG and fabHA and fabI and ycsD) | -
B-ketoacyl synthetase (Anteiso-C15:0) | 2-Methylbutanoyl-CoA + 14 H+ + 5 Malonyl CoA + 10 NADPH -> 5 CO2 + 6 CoA + Fatty acid (Anteiso-C15:0) + 4 H2O + 10 NADP+ | cytosol | 2.3.1.41 | (fabD and fabF and fabG and fabHA and fabI and ycsD) or (fabD and fabF and fabG and fabHB and fabL and fabZ) | -
B-ketoacyl synthetase (Iso-C16:0) | 17 H+ + Isobutyryl-CoA + 6 Malonyl CoA + 12 NADPH -> 6 CO2 + 7 CoA + Fatty acid (iso-C16:0) + 5 H2O + 12 NADP+ | cytosol | 2.3.1.41 | (fabD and fabF and fabG and fabHA and fabI and ycsD) or (fabD and fabF and fabG and fabHB and fabL and fabZ) | -
B-ketoacyl synthetase (Iso-C17:0) | 17 H+ + Isovaleryl-CoA + 6 Malonyl CoA + 12 NADPH -> 6 CO2 + 7 CoA + Fatty acid (Iso-C17:0) + 5 H2O + 12 NADP+ | cytosol | 2.3.1.41 | (fabD and fabF and fabG and fabHA and fabI and ycsD) or (fabD and fabF and fabG and fabHB and fabL and fabZ) | -
B-ketoacyl synthetase (Anteiso-C17:0) | 2-Methylbutanoyl-CoA + 17 H+ + 6 Malonyl CoA + 12 NADPH -> 6 CO2 + 7 CoA + Fatty acid (Anteiso-C17:0) + 5 H2O + 12 NADP+ | cytosol | 2.3.1.41 | (fabD and fabF and fabG and fabI and ycsD) or (fabD and fabF and fabG and fabHB and fabL and fabZ) | -

Genes: fabD, fabF, fabG, fabHA, fabI, ycsD, fabHB, fabL, fabZ